# De Novo Triacylglycerol Biosynthesis TG(20:0/20:0/a-21:0) (SMP0101906, PW102946)

Organism: Mus musculus
Category: Metabolic
Propagated by homology from PW034684

## Description
A triglyceride (TG, triacylglycerol, TAG, or triacylglyceride) is an ester derived from glycerol and three fatty acids. Triglycerides are the main constituents of body fat in humans and other animals, as well as vegetable fat. They are also present in the blood to enable the bidirectional transference of adipose fat and blood glucose from the liver, and are a major component of human skin oils (Wikipedia). De novo biosynthesis of triglycerides is also known as the phosphatidic acid pathway, and it is mainly associated with the liver and adipose tissue. All membrane-localized enzymes are coloured dark green in the image. First, dihydroxyacetone phosphate (or glycerone phosphate) from glycolysis is used by the cytosolic enzyme glycerol-3-phosphate dehydrogenase [NAD(+)] to synthesize sn-glycerol 3-phosphate. Second, the mitochondrial outer membrane enzyme glycerol-3-phosphate acyltransferase esterifies an acyl-group to the sn-1 position of sn-glycerol 3-phosphate to form 1-acyl-sn-glycerol 3-phosphate (lysophosphatidic acid or LPA). The next three steps are localized to the endoplasmic reticulum membrane. The enzyme 1-acyl-sn-glycerol-3-phosphate acyltransferase converts LPA into phosphatidic acid (1,2-diacyl-sn-glycerol 3-phosphate) by esterifying an acyl-group to the sn-2 position of the glycerol backbone. Next, magnesium-dependent phosphatidate phosphatase catalyzes the conversion of phosphatidic acid into diacylglycerol. Last, the enzyme diacylglycerol O-acyltransferase synthesizes triacylglycerol from diacylglycerol and a fatty acyl-CoA.

## Reactions
1. NADH + Dihydroxyacetone phosphate + Hydrogen Ion => NAD + Glycerol 3-phosphate; enzyme: Glycerol-3-phosphate dehydrogenase [NAD(+)], cytoplasmic (Gpd1)
2. Eicosanoyl-CoA + Glycerol 3-phosphate => Coenzyme A + LPA(20:0/0:0); enzyme: Glycerol-3-phosphate acyltransferase 1, mitochondrial (Gpam)
3. Transport: LPA(20:0/0:0) [Mitochondrial Outer Membrane] => LPA(20:0/0:0) [Endoplasmic Reticulum Membrane]
4. Eicosanoyl-CoA + LPA(20:0/0:0) => Coenzyme A + PA(20:0/20:0); enzyme: 1-acyl-sn-glycerol-3-phosphate acyltransferase beta (Agpat2)
5. Water + PA(20:0/20:0) => DG(20:0/20:0/0:0) + Phosphate; enzyme: Phosphatidate phosphatase LPIN1 (Lpin1)
6. Anteisoheneicosanoyl-CoA + DG(20:0/20:0/0:0) => Coenzyme A + TG(20:0/20:0/a-21:0); enzyme: Diacylglycerol O-acyltransferase 1 (Dgat1)

## Linked pathways
Glycolysis via Dihydroxyacetone phosphate

## Proteins
Diacylglycerol O-acyltransferase 1 (Dgat1, Q9Z2A7); Glycerol-3-phosphate acyltransferase 1, mitochondrial (Gpam, Q61586); Phosphatidate phosphatase LPIN1 (Lpin1, Q91ZP3); 1-acyl-sn-glycerol-3-phosphate acyltransferase beta (Agpat2, Q8K3K7); Glycerol-3-phosphate dehydrogenase [NAD(+)], cytoplasmic (Gpd1, P13707)

## Metabolites
Anteisoheneicosanoyl-CoA; Coenzyme A; DG(20:0/20:0/0:0); Dihydroxyacetone phosphate; Eicosanoyl-CoA; Glycerol 3-phosphate; Hydrogen Ion; LPA(20:0/0:0); NAD; NADH; PA(20:0/20:0); Phosphate; TG(20:0/20:0/a-21:0); Water

## References
PMID 8944226